One subsystem of unknown_taxon_SEED_model (freiburgermsu/CommScores), a genome-scale metabolic model of an organism or community that the file does not name: 3 reactions and 11 genes.
The model file names no subsystems; reactions are grouped by the subsystem or pathway that their identifiers have in BiGG, VMH, KEGG or MetaCyc, so a group may be only a fragment of its pathway.

reaction | equation | compartment | EC | gene rule | PMID
Sedoheptulose 1,7-bisphosphate D-glyceraldehyde-3-phosphate-lyase | Sedoheptulose 1,7-bisphosphate ⇌ Glycerone-phosphate + D-Erythrose4-phosphate | cytosol | 4.1.2.-, 4.1.2.13 | PP_S15_assembly.RAST.CDS.3824 or PP_S15_assembly.RAST.CDS.3824_mRNA | -
D fructose 6 phosphate D erythrose 4 phosphate lyase adding phosphate acetyl phosphate forming | Phosphate + D-fructose-6-phosphate ⇌ H2O + Acetylphosphate + D-Erythrose4-phosphate | cytosol | 4.1.2.22 | PP_S15_assembly.RAST.CDS.2741 | -
D Fructose 6 phosphate D glyceraldehyde 3 phosphate glycolaldehyde transferase | D-fructose-6-phosphate + Glyceraldehyde3-phosphate ⇌ D-Xylulose5-phosphate + D-Erythrose4-phosphate | cytosol | 2.2.1.1 | (PP_S15_assembly.RAST.CDS.3819 or PP_S15_assembly.RAST.CDS.3819_mRNA) or (PP_S15_assembly.RAST.CDS.1539 or PP_S15_assembly.RAST.CDS.1539_mRNA or PP_S15_assembly.RAST.CDS.362 or PP_S15_assembly.RAST.CDS.362_mRNA) or (PP_S15_assembly.RAST.CDS.361 or PP_S15_assembly.RAST.CDS.361_mRNA) | -

Genes: PP_S15_assembly.RAST.CDS.3824, PP_S15_assembly.RAST.CDS.3824_mRNA, PP_S15_assembly.RAST.CDS.2741, PP_S15_assembly.RAST.CDS.3819, PP_S15_assembly.RAST.CDS.3819_mRNA, PP_S15_assembly.RAST.CDS.1539, PP_S15_assembly.RAST.CDS.1539_mRNA, PP_S15_assembly.RAST.CDS.362, PP_S15_assembly.RAST.CDS.362_mRNA, PP_S15_assembly.RAST.CDS.361, PP_S15_assembly.RAST.CDS.361_mRNA

Subsystem: Carbon fixation in photosynthetic organisms